908937.9 (emmamglass/PATHGENN): D-Glutamine and D-glutamate metabolism
Organism: Prevotella dentalis DSM 3688
3 reactions and 3 genes.
The model file names no subsystems; reactions are grouped by the subsystem or pathway that their identifiers have in BiGG, VMH, KEGG or MetaCyc, so a group may be only a fragment of its pathway.
The model names genes by KEGG entries, such as pdt:Prede_0098. These are probably homologs, not this organism's own genes.

1. UDP-N-acetylmuramate:L-alanine ligase (ADP-forming), EC 6.3.2.8
   ATP + L-Alanine + UDP-MurNAc => ADP + Phosphate + H+ + UDP-N-acetylmuramoyl-L-alanine  (cytosol)
   Genes: pdt:Prede_0098

2. UDP-N-acetylmuramoyl-L-alanine:D-glutamate ligase(ADP-forming), EC 6.3.2.9
   UDP-N-acetylmuramoyl-L-alanine + D-Glutamate + ATP => UDP-N-acetylmuramoyl-L-alanyl-D-glutamate + ADP + Phosphate + H+  (cytosol)
   Genes: pdt:Prede_0101

3. Glutamate Racemase, EC 5.1.1.3
   L-Glutamate <=> D-Glutamate  (cytosol)
   Genes: pdt:Prede_1290

Genes: pdt:Prede_0101, pdt:Prede_0098, pdt:Prede_1290